One subsystem of Result_T_maritima_iTZ479 (ankueken/SCC), a genome-scale metabolic model of Thermotoga maritima MSB8: 8 reactions and 8 genes.

1. aspartate kinase, EC 2.7.2.4
   L-Aspartate + ATP ⇌ 4-Phospho-L-aspartate + ADP  (cytosol)
   Genes: TM_1518 or TM_0547

2. aspartate-semialdehyde dehydrogenase, EC 1.2.1.11
   L-Aspartate 4-semialdehyde + NADP+ + Phosphate ⇌ 4-Phospho-L-aspartate + H+ + NADPH  (cytosol)
   Genes: TM_1523

3. homoserine dehydrogenase (NADPH), EC 1.1.1.3
   L-Homoserine + NADP+ ⇌ L-Aspartate 4-semialdehyde + H+ + NADPH  (cytosol)
   Genes: TM_0547

4. homoserine kinase, EC 2.7.1.39
   ATP + L-Homoserine → ADP + H+ + O-Phospho-L-homoserine  (cytosol)
   Genes: TM_0545

5. threonine synthase, EC 4.2.3.1
   H2O + O-Phospho-L-homoserine → Phosphate + L-Threonine  (cytosol)
   Genes: TM_0546

6. L-threonine deaminase, EC 4.3.1.19
   L-Threonine → 2-Oxobutanoate + Ammonium  (cytosol)
   Genes: TM_0356

7. Threonyl-tRNA synthetase, EC 6.1.1.3
   ATP + L-Threonine + tRNA(Thr) → AMP + Diphosphate + L-Threonyl-tRNA(Thr)  (cytosol)
   Genes: TM_0740

8. L-allo-Threonine Aldolase
   L-Allo-threonine ⇌ Acetaldehyde + Glycine  (cytosol)
   Genes: TM_1744

Subsystem: Threonine Metabolism